# Nucleotide metabolism - Mycolicibacterium goodii
KEGG pathway mgo01232
Organism: Mycolicibacterium goodii (Prokaryotes > Bacteria > Actinomycetota > Mycolicibacterium)
Projected from a reference pathway through KEGG orthologs, so not all of it need apply to this organism.
Class: Pathway map

[Deoxyribonucleotide biosynthesis, ADP/GDP/CDP/UDP => dATP/dGTP/dCTP/dUTP (module M00053, complete in this genome)]
Step 1: ADP => dADP. dADP + Thioredoxin disulfide + H2O <=> Thioredoxin + ADP (R02017, EC 1.17.4.1). Catalysed by ribonucleoside-diphosphate reductase alpha chain: AFA91_28035; ribonucleoside-diphosphate reductase beta chain: AFA91_08625, AFA91_27980.
Step 2: dADP <=> dATP. ATP + dADP <=> ADP + dATP (R01137, EC 2.7.4.6). Catalysed by nucleoside-diphosphate kinase: AFA91_17410.
Step 3: New starting compound: GDP => dGDP. dGDP + Thioredoxin disulfide + H2O <=> GDP + Thioredoxin (R02019, EC 1.17.4.1). Catalysed by ribonucleoside-diphosphate reductase alpha chain: AFA91_28035; ribonucleoside-diphosphate reductase beta chain: AFA91_08625, AFA91_27980.
Step 4: dGDP <=> dGTP. ATP + dGDP <=> ADP + dGTP (R01857, EC 2.7.4.6). Catalysed by nucleoside-diphosphate kinase: AFA91_17410.
Step 5: New starting compound: CDP => dCDP. dCDP + Thioredoxin disulfide + H2O <=> Thioredoxin + CDP (R02024, EC 1.17.4.1). Catalysed by ribonucleoside-diphosphate reductase alpha chain: AFA91_28035; ribonucleoside-diphosphate reductase beta chain: AFA91_08625, AFA91_27980.
Step 6: dCDP <=> dCTP. ATP + dCDP <=> ADP + dCTP (R02326, EC 2.7.4.6). Catalysed by nucleoside-diphosphate kinase: AFA91_17410.
Step 7: New starting compound: UDP <=> dUDP. dUDP + Thioredoxin disulfide + H2O <=> Thioredoxin + UDP (R02018, EC 1.17.4.1). Catalysed by ribonucleoside-diphosphate reductase alpha chain: AFA91_28035; ribonucleoside-diphosphate reductase beta chain: AFA91_08625, AFA91_27980.
Step 8: dUDP <=> dUTP. ATP + dUDP <=> ADP + dUTP (R02331, EC 2.7.4.6). Catalysed by nucleoside-diphosphate kinase: AFA91_17410.

[Pyrimidine deoxyribonucleotide biosynthesis, UDP => dTTP (module M00938, complete in this genome)]
Step 1: UDP <=> dUDP. Reaction R02018 (AFA91_28035, AFA91_08625, AFA91_27980), as in step 7 of module M00053.
Step 2: dUDP <=> dUTP. Reaction R02331 (AFA91_17410), as in step 8 of module M00053.
Step 3: dUTP => dUMP. dUTP + H2O <=> dUMP + Diphosphate (R02100, EC 3.6.1.23). Catalysed by dUTP diphosphatase: AFA91_25665.
Step 4: dUMP => dTMP. dUMP + 5,10-Methylenetetrahydrofolate <=> Dihydrofolate + dTMP (R02101, EC 2.1.1.45). Catalysed by thymidylate synthase: AFA91_26170. Alternatively: 5,10-Methylenetetrahydrofolate + dUMP + NADPH + H+ <=> Tetrahydrofolate + dTMP + NADP+ (R06613, EC 2.1.1.148). Catalysed by thymidylate synthase (FAD): thyX (AFA91_26060).
Step 5: dTMP => dTDP. ATP + dTMP <=> ADP + dTDP (R02094, EC 2.7.4.9). Catalysed by dTMP kinase: AFA91_29545.
Step 6: dTDP <=> dTTP. ATP + dTDP <=> ADP + dTTP (R02093, EC 2.7.4.6). Catalysed by nucleoside-diphosphate kinase: AFA91_17410.

[Guanine ribonucleotide biosynthesis, IMP => GDP,GTP (module M00050, complete in this genome)]
Step 1: IMP => Xanthosine 5'-phosphate. IMP + NAD+ + H2O <=> Xanthosine 5'-phosphate + NADH + H+ (R01130, EC 1.1.1.205). Catalysed by IMP dehydrogenase: AFA91_30930, AFA91_30935.
Step 2: Xanthosine 5'-phosphate => GMP. ATP + Xanthosine 5'-phosphate + Ammonia <=> AMP + Diphosphate + GMP (R01230, EC 6.3.5.2). Catalysed by GMP synthase (glutamine-hydrolysing): AFA91_30885. Alternatively: ATP + Xanthosine 5'-phosphate + L-Glutamine + H2O <=> AMP + Diphosphate + GMP + L-Glutamate (R01231, EC 6.3.5.2). Catalysed by GMP synthase (glutamine-hydrolysing): AFA91_30885.
Step 3: GMP <=> GDP. ATP + GMP <=> ADP + GDP (R00332, EC 2.7.4.8). Catalysed by guanylate kinase: AFA91_24525.
Step 4: GDP <=> GTP. ATP + GDP <=> ADP + GTP (R00330, EC 2.7.4.6). Catalysed by nucleoside-diphosphate kinase: AFA91_17410.

[Pyrimidine ribonucleotide biosynthesis, UMP => UDP/UTP,CDP/CTP (module M00052, complete in this genome)]
Step 1: UMP <=> UDP. ATP + UMP <=> ADP + UDP (R00158, EC 2.7.4.22). Catalysed by uridylate kinase: pyrH (AFA91_26860).
Step 2: UDP <=> UTP. ATP + UDP <=> ADP + UTP (R00156, EC 2.7.4.6). Catalysed by nucleoside-diphosphate kinase: AFA91_17410.
Step 3: UTP => CTP. ATP + UTP + Ammonia <=> ADP + Orthophosphate + CTP (R00571, EC 6.3.4.2). Catalysed by CTP synthase: AFA91_21235. Alternatively: ATP + UTP + L-Glutamine + H2O <=> ADP + Orthophosphate + CTP + L-Glutamate (R00573, EC 6.3.4.2). Catalysed by CTP synthase: AFA91_21235.
Step 4: CTP <=> CDP. ATP + CDP <=> ADP + CTP (R00570, EC 2.7.4.6). Catalysed by nucleoside-diphosphate kinase: AFA91_17410.

[Adenine ribonucleotide degradation, AMP => Urate (module M00958, complete in this genome)]
Step 1: AMP => IMP. Reaction R00181. No gene is listed for this step.
Step 2: IMP => Inosine. IMP + H2O <=> Inosine + Orthophosphate (R01126, EC 3.1.3.5). Catalysed by 5'-nucleotidase: AFA91_27240; 5'/3'-nucleotidase: AFA91_06035.
Step 3: From the substrate of step 1: AMP => Adenosine. AMP + H2O <=> Adenosine + Orthophosphate (R00183, EC 3.1.3.5). Catalysed by 5'-nucleotidase: AFA91_27240; 5'/3'-nucleotidase: AFA91_06035.
Step 4: Adenosine => Inosine. Adenosine + H2O <=> Inosine + Ammonia (R01560, EC 3.5.4.4). Catalysed by adenosine deaminase: AFA91_30575; purine-nucleoside/S-methyl-5'-thioadenosine phosphorylase / adenosine deaminase: AFA91_18985.
Step 5: Inosine <=> Hypoxanthine. Inosine + Orthophosphate <=> Hypoxanthine + alpha-D-Ribose 1-phosphate (R01863, EC 2.4.2.1). Catalysed by purine-nucleoside phosphorylase: AFA91_30415; purine-nucleoside/S-methyl-5'-thioadenosine phosphorylase / adenosine deaminase: AFA91_18985.
Step 6: Hypoxanthine => Xanthine. Hypoxanthine + NAD+ + H2O <=> Xanthine + NADH + H+ (R01768, EC 1.17.1.4). Catalysed by xanthine dehydrogenase YagR molybdenum-binding subunit: AFA91_00905, AFA91_02000, AFA91_19650, AFA91_28155; xanthine dehydrogenase YagS FAD-binding subunit: AFA91_00900, AFA91_01995, AFA91_19655, AFA91_28145; xanthine dehydrogenase YagT iron-sulfur-binding subunit: AFA91_00895, AFA91_01990, AFA91_19660, AFA91_28150.
Step 7: Xanthine => Urate. Xanthine + NAD+ + H2O <=> Urate + NADH + H+ (R02103, EC 1.17.1.4). Catalysed by xanthine dehydrogenase YagR molybdenum-binding subunit: AFA91_00905, AFA91_02000, AFA91_19650, AFA91_28155; xanthine dehydrogenase YagS FAD-binding subunit: AFA91_00900, AFA91_01995, AFA91_19655, AFA91_28145; xanthine dehydrogenase YagT iron-sulfur-binding subunit: AFA91_00895, AFA91_01990, AFA91_19660, AFA91_28150.

[Adenine ribonucleotide biosynthesis, IMP => ADP,ATP (module M00049, complete in this genome)]
Step 1: IMP => N6-(1,2-Dicarboxyethyl)-AMP. GTP + IMP + L-Aspartate <=> GDP + Orthophosphate + N6-(1,2-Dicarboxyethyl)-AMP (R01135, EC 6.3.4.4). Catalysed by adenylosuccinate synthase: AFA91_01615.
Step 2: N6-(1,2-Dicarboxyethyl)-AMP => AMP. N6-(1,2-Dicarboxyethyl)-AMP <=> Fumarate + AMP (R01083, EC 4.3.2.2). Catalysed by adenylosuccinate lyase: AFA91_11485.
Step 3: AMP <=> ADP. ATP + AMP <=> 2 ADP (R00127, EC 2.7.4.3). Catalysed by adenylate kinase: AFA91_31475.
Step 4: ADP <=> ATP. ATP + NDP <=> ADP + Nucleoside triphosphate (R00331, EC 2.7.4.6). Catalysed by nucleoside-diphosphate kinase: AFA91_17410.

[Guanine ribonucleotide degradation, GMP => Urate (module M00959, complete in this genome)]
Step 1: GMP => Guanosine. GMP + H2O <=> Guanosine + Orthophosphate (R01227, EC 3.1.3.5). Catalysed by 5'-nucleotidase: AFA91_27240; 5'/3'-nucleotidase: AFA91_06035.
Step 2: Guanosine <=> Guanine. Guanosine + Orthophosphate <=> Guanine + alpha-D-Ribose 1-phosphate (R02147, EC 2.4.2.1). Catalysed by purine-nucleoside phosphorylase: AFA91_30415; purine-nucleoside/S-methyl-5'-thioadenosine phosphorylase / adenosine deaminase: AFA91_18985.
Step 3: Guanine => Xanthine. Guanine + H2O <=> Xanthine + Ammonia (R01676, EC 3.5.4.3). Catalysed by guanine deaminase: AFA91_32345.
Step 4: Xanthine => Urate. Reaction R02103 (AFA91_00905, AFA91_02000, AFA91_19650, AFA91_28155, AFA91_00900, AFA91_01995, AFA91_19655, AFA91_28145, AFA91_00895, AFA91_01990, AFA91_19660, AFA91_28150), as in step 7 of module M00958.

[Further reactions]
* Adenine <=> AMP. AMP + Diphosphate <=> Adenine + 5-Phospho-alpha-D-ribose 1-diphosphate (R00190, EC 2.4.2.7). Catalysed by adenine phosphoribosyltransferase: AFA91_25040.
* Hypoxanthine => IMP. IMP + Diphosphate <=> Hypoxanthine + 5-Phospho-alpha-D-ribose 1-diphosphate (R01132, EC 2.4.2.8). Catalysed by hypoxanthine phosphoribosyltransferase: AFA91_10225.
* GMP => IMP. IMP + Ammonia + NADP+ <=> GMP + NADPH + H+ (R01134, EC 1.7.1.7). Catalysed by GMP reductase: AFA91_21715.
* dGTP => Deoxyguanosine. dGTP + H2O <=> Deoxyguanosine + Triphosphate (R01856, EC 3.1.5.1). Catalysed by dGTPase: AFA91_18035.
* dGMP => Deoxyguanosine. dGMP + H2O <=> Deoxyguanosine + Orthophosphate (R01968, EC 3.1.3.5). Catalysed by 5'-nucleotidase: AFA91_27240; 5'/3'-nucleotidase: AFA91_06035.
* Deoxyguanosine <=> Guanine. Deoxyguanosine + Orthophosphate <=> Guanine + 2-Deoxy-D-ribose 1-phosphate (R01969, EC 2.4.2.1). Catalysed by purine-nucleoside phosphorylase: AFA91_30415.
* Guanine => GMP. GMP + Diphosphate <=> Guanine + 5-Phospho-alpha-D-ribose 1-diphosphate (R01229, EC 2.4.2.8). Catalysed by hypoxanthine phosphoribosyltransferase: AFA91_10225.
* dGMP <=> dGDP. ATP + dGMP <=> ADP + dGDP (R02090, EC 2.7.4.8). Catalysed by guanylate kinase: AFA91_24525.
* Cytosine => Uracil. Cytosine + H2O <=> Uracil + Ammonia (R00974, EC 3.5.4.1). Catalysed by cytosine/creatinine deaminase: AFA91_17105.
* Uracil => UMP. UMP + Diphosphate <=> Uracil + 5-Phospho-alpha-D-ribose 1-diphosphate (R00966, EC 2.4.2.9). Catalysed by uracil phosphoribosyltransferase: AFA91_22425, AFA91_30450; pyrimidine operon attenuation protein / uracil phosphoribosyltransferase: AFA91_24575.
* UMP => Uridine. UMP + H2O <=> Uridine + Orthophosphate (R00963, EC 3.1.3.5). Catalysed by 5'-nucleotidase: AFA91_27240; 5'/3'-nucleotidase: AFA91_06035.
* CMP => Cytidine. CMP + H2O <=> Cytidine + Orthophosphate (R00511, EC 3.1.3.5). Catalysed by 5'-nucleotidase: AFA91_27240; 5'/3'-nucleotidase: AFA91_06035.
* CMP <=> CDP. ATP + CMP <=> ADP + CDP (R00512, EC 2.7.4.25). Catalysed by CMP/dCMP kinase: AFA91_21270.
* Cytidine => Uridine. Cytidine + H2O <=> Uridine + Ammonia (R01878, EC 3.5.4.5). Catalysed by cytidine deaminase: AFA91_30590.
* dUMP => dUDP. ATP + dUMP <=> ADP + dUDP (R02098, EC 2.7.4.9). Catalysed by dTMP kinase: AFA91_29545.
* dUMP => Deoxyuridine. dUMP + H2O <=> Deoxyuridine + Orthophosphate (R02102, EC 3.1.3.5). Catalysed by 5'-nucleotidase: AFA91_27240; 5'/3'-nucleotidase: AFA91_06035.
* dCMP => Deoxycytidine. dCMP + H2O <=> Deoxycytidine + Orthophosphate (R01664, EC 3.1.3.5). Catalysed by 5'-nucleotidase: AFA91_27240; 5'/3'-nucleotidase: AFA91_06035.
* dCMP <=> dCDP. ATP + dCMP <=> ADP + dCDP (R01665, EC 2.7.4.25). Catalysed by CMP/dCMP kinase: AFA91_21270.
* Deoxycytidine => Deoxyuridine. Deoxycytidine + H2O <=> Deoxyuridine + Ammonia (R02485, EC 3.5.4.5). Catalysed by cytidine deaminase: AFA91_30590.
* dCTP => dUTP. dCTP + H2O <=> dUTP + Ammonia (R02325, EC 3.5.4.13). Catalysed by dCTP deaminase: AFA91_02030.
* dTMP => Thymidine. dTMP + H2O <=> Thymidine + Orthophosphate (R01569, EC 3.1.3.5). Catalysed by 5'-nucleotidase: AFA91_27240; 5'/3'-nucleotidase: AFA91_06035.
* Thymidine <=> Thymine. Thymidine + Orthophosphate <=> Thymine + 2-Deoxy-D-ribose 1-phosphate (R01570, EC 2.4.2.4). Catalysed by thymidine phosphorylase: AFA91_30585.
* dTTP => dTMP. dTTP + H2O <=> dTMP + Diphosphate (R11323, EC 3.6.1.9, 3.6.1.-). Catalysed by nucleoside triphosphate diphosphatase: AFA91_13605; nucleoside triphosphate pyrophosphatase: AFA91_29905.
* Inosine => Hypoxanthine. Inosine + H2O <=> Hypoxanthine + D-Ribose (R01770, EC 3.2.2.1). Catalysed by purine nucleosidase: AFA91_30820.
* Adenosine <=> AMP. ATP + Adenosine <=> ADP + AMP (R00185, EC 2.7.1.20). Catalysed by adenosine kinase: AFA91_18750.
* Adenosine => Adenine. Adenosine + H2O <=> Adenine + D-Ribose (R01245, EC 3.2.2.1). Catalysed by purine nucleosidase: AFA91_30820.
* Adenosine <=> Adenine. Adenosine + Orthophosphate <=> Adenine + alpha-D-Ribose 1-phosphate (R01561, EC 2.4.2.1). Catalysed by purine-nucleoside phosphorylase: AFA91_30415; purine-nucleoside/S-methyl-5'-thioadenosine phosphorylase / adenosine deaminase: AFA91_18985.
* Xanthine => Xanthosine 5'-phosphate. Xanthosine 5'-phosphate + Diphosphate <=> Xanthine + 5-Phospho-alpha-D-ribose 1-diphosphate (R02142, EC 2.4.2.8). Catalysed by hypoxanthine phosphoribosyltransferase: AFA91_10225.
* Xanthosine 5'-phosphate => Xanthosine. Xanthosine 5'-phosphate + H2O <=> Xanthosine + Orthophosphate (R02719, EC 3.1.3.5). Catalysed by 5'-nucleotidase: AFA91_27240; 5'/3'-nucleotidase: AFA91_06035.
* Xanthosine => Xanthine. Xanthosine + H2O <=> Xanthine + D-Ribose (R02143, EC 3.2.2.1). Catalysed by purine nucleosidase: AFA91_30820.
* Xanthosine <=> Xanthine. Xanthosine + Orthophosphate <=> Xanthine + alpha-D-Ribose 1-phosphate (R02297, EC 2.4.2.1). Catalysed by purine-nucleoside phosphorylase: AFA91_30415.
* ATP => AMP. ATP + H2O <=> AMP + Diphosphate (R00087, EC 3.6.1.9). Catalysed by nucleoside triphosphate diphosphatase: AFA91_13605.
* GTP => GMP. GTP + H2O <=> GMP + Diphosphate (R00426, EC 3.6.1.9). Catalysed by nucleoside triphosphate diphosphatase: AFA91_13605.
* UTP => UMP. UTP + H2O <=> UMP + Diphosphate (R00662, EC 3.6.1.9, 3.6.1.-). Catalysed by nucleoside triphosphate diphosphatase: AFA91_13605; nucleoside triphosphate pyrophosphatase: AFA91_29905.
* CTP => CMP. CTP + H2O <=> CMP + Diphosphate (R00515, EC 3.6.1.9, 3.6.1.-). Catalysed by nucleoside triphosphate diphosphatase: AFA91_13605; nucleoside triphosphate pyrophosphatase: AFA91_29905.
* Guanosine => Guanine. Guanosine + H2O <=> Guanine + D-Ribose (R01677, EC 3.2.2.1). Catalysed by purine nucleosidase: AFA91_30820.
* XTP => Xanthosine 5'-phosphate. XTP + H2O <=> Xanthosine 5'-phosphate + Diphosphate (R02720, EC 3.6.1.66). Catalysed by XTP/dITP diphosphohydrolase: AFA91_16000.
* dIDP <=> dITP. ATP + dIDP <=> ADP + dITP (R03530, EC 2.7.4.6). Catalysed by nucleoside-diphosphate kinase: AFA91_17410.
* dITP => 2'-Deoxyinosine 5'-phosphate. dITP + H2O <=> 2'-Deoxyinosine 5'-phosphate + Diphosphate (R03531, EC 3.6.1.66). Catalysed by XTP/dITP diphosphohydrolase: AFA91_16000.
* 2'-Deoxyinosine 5'-phosphate => Deoxyinosine. 2'-Deoxyinosine 5'-phosphate + H2O <=> Deoxyinosine + Orthophosphate (R12958, EC 3.1.3.5). Catalysed by 5'-nucleotidase: AFA91_27240; 5'/3'-nucleotidase: AFA91_06035.
* Deoxyinosine <=> Hypoxanthine. Deoxyinosine + Orthophosphate <=> Hypoxanthine + 2-Deoxy-D-ribose 1-phosphate (R02748, EC 2.4.2.1). Catalysed by purine-nucleoside phosphorylase: AFA91_30415.
* IDP <=> ITP. ATP + IDP <=> ADP + ITP (R00722, EC 2.7.4.6). Catalysed by nucleoside-diphosphate kinase: AFA91_17410.
* dAMP <=> dADP. ATP + dAMP <=> ADP + dADP (R01547, EC 2.7.4.3). Catalysed by adenylate kinase: AFA91_31475.
* dAMP => Deoxyadenosine. dAMP + H2O <=> Deoxyadenosine + Orthophosphate (R02088, EC 3.1.3.5). Catalysed by 5'-nucleotidase: AFA91_27240; 5'/3'-nucleotidase: AFA91_06035.
* Deoxyadenosine => Deoxyinosine. Deoxyadenosine + H2O <=> Deoxyinosine + Ammonia (R02556, EC 3.5.4.4). Catalysed by adenosine deaminase: AFA91_30575.
* Deoxyadenosine <=> Adenine. Deoxyadenosine + Orthophosphate <=> Adenine + 2-Deoxy-D-ribose 1-phosphate (R02557, EC 2.4.2.1). Catalysed by purine-nucleoside phosphorylase: AFA91_30415.

[Modules complete in this genome]
* Adenine ribonucleotide biosynthesis, IMP => ADP,ATP (M00049)
* Guanine ribonucleotide biosynthesis, IMP => GDP,GTP (M00050)
* Pyrimidine ribonucleotide biosynthesis, UMP => UDP/UTP,CDP/CTP (M00052)
* Deoxyribonucleotide biosynthesis, ADP/GDP/CDP/UDP => dATP/dGTP/dCTP/dUTP (M00053)
* Pyrimidine deoxyribonucleotide biosynthesis, UDP => dTTP (M00938)
* Guanine ribonucleotide degradation, GMP => Urate (M00959)
* Adenine ribonucleotide degradation, AMP => Urate (M00958)
